Glutathione metabolism in an organism or community that the file does not name
Subsystem of Model Exported from COBRA Toolbox (emilpaulitz/PCM), a genome-scale metabolic model of an organism or community that the file does not name. It holds 8 reactions and 14 genes.

- NADP+ + Isocitrate ⇌ NADPH + CO2, carbon dioxide + alpha-Ketoglutarate, 2-Oxoglutarate in the chloroplast. Isocitrate:NADP+ oxidoreductase (decarboxylating) (EC 1.1.1.42), encoded by LOC113300069 or LOC113318220 or lcl_NC_039364.1_prot_XP_026405005.1_6689 or lcl_NC_039364.1_prot_XP_026405006.1_6690 or lcl_NC_039367.1_prot_XP_026422142.1_2510.
- NADPH + H+, proton + Glutathione disulfide → NADP+ + 2 Glutathione in the chloroplast. glutathione:NADP+ oxidoreductase (EC 1.8.1.7), encoded by LOC113306731 or LOC113356125.
- Hydrogen peroxide + 2 Glutathione → 2 H2O, water + Glutathione disulfide in the chloroplast. glutathione:hydrogen-peroxide oxidoreductase (EC 1.11.1.9), encoded by lcl_NC_039364.1_prot_XP_026404960.1_6630 or lcl_NC_039365.1_prot_XP_026405711.1_1879 or lcl_NC_039365.1_prot_XP_026405712.1_1880. Imported from aragem model, gpr from Uniprot
- H2O, water + Cys-Gly → Glycine + Cysteine in the chloroplast. L-cysteinylglycine dipeptidase (EC 3.4.11.1, 3.4.11.2, 3.4.11.23, 3.4.13.-), encoded by LOC113299153 or LOC113317316. Imported from aragem model, gpr from Uniprot
- Adenosine 5-triphosphate + Glycine + gamma-L-Glutamyl-L-cysteine → Adenosine 5-diphosphate + Orthophosphate + Glutathione + 2 H+, proton in the chloroplast. gamma-L-glutamyl-L-cysteine:glycine ligase (ADP-forming) (EC 6.3.2.3), no gene assigned. Imported from aragem model, gpr from Uniprot
- H2O, water + Glutathione → Glutamate + Cys-Gly in the chloroplast. glutathione gamma-glutamylaminopeptidase (EC 3.4.19.13), encoded by unknown gene. Evidence and GPR from Uniprot or BRENDA
- Adenosine 5-triphosphate + Glutamate + Cysteine → Adenosine 5-diphosphate + Orthophosphate + gamma-L-Glutamyl-L-cysteine in the chloroplast. L-glutamate:L-cysteine gamma-ligase (ADP-forming) (EC 6.3.2.2), no gene assigned.
- 2 H2O, water + Adenosine 5-triphosphate + 5-Oxoproline → Adenosine 5-diphosphate + Orthophosphate + Glutamate + 2 H+, proton in the chloroplast. 5-oxo-L-proline amidohydrolase (ATP-hydrolysing) (EC 3.5.2.9), encoded by Potri.017G124400 or Potri.004G091000. Evidence and GPR from Uniprot or BRENDA